A KEGG organism pathway
Organism: Priestia filamentosa (Prokaryotes > Bacteria > Bacilli > Priestia) (part 2 of 3)
Projected from a reference pathway through KEGG orthologs, so not all of it need apply to this organism.

[Reaction sequence 15]
(3) N-(5-Phospho-D-ribosyl)anthranilate <=> 1-(2-Carboxyphenylamino)-1-deoxy-D-ribulose 5-phosphate (R03509, EC 5.3.1.24). Catalysed by phosphoribosylanthranilate isomerase: BEH_18830.
(4) 1-(2-Carboxyphenylamino)-1-deoxy-D-ribulose 5-phosphate <=> Indoleglycerol phosphate. 1-(2-Carboxyphenylamino)-1-deoxy-D-ribulose 5-phosphate <=> Indoleglycerol phosphate + CO2 + H2O (R03508, EC 4.1.1.48). Catalysed by indole-3-glycerol phosphate synthase: BEH_18835.
(5) Indoleglycerol phosphate <=> L-Tryptophan. L-Serine + Indoleglycerol phosphate <=> L-Tryptophan + D-Glyceraldehyde 3-phosphate + H2O (R02722, EC 4.2.1.20). Catalysed by tryptophan synthase alpha chain: BEH_18820; tryptophan synthase beta chain: BEH_18825.

[Reaction sequence 16 (genes listed for only part of it)]
(1) Ammonia <=> L-Glutamine. ATP + L-Glutamate + Ammonia <=> ADP + Orthophosphate + L-Glutamine (R00253, EC 6.3.1.2). Catalysed by glutamine synthetase: BEH_06850, BEH_17610.
(2) L-Glutamine <=> Carbamoyl phosphate. 2 ATP + L-Glutamine + HCO3- + H2O <=> 2 ADP + Orthophosphate + L-Glutamate + Carbamoyl phosphate (R00575, EC 6.3.5.5). Catalysed by carbamoyl-phosphate synthase large subunit: BEH_03735, BEH_18505; carbamoyl-phosphate synthase small subunit: BEH_03730, BEH_18510.
(3) Carbamoyl phosphate <=> L-Citrulline. Carbamoyl phosphate + L-Ornithine <=> Orthophosphate + L-Citrulline (R01398, EC 2.1.3.3). Catalysed by ornithine carbamoyltransferase: BEH_03740.
(4) L-Citrulline <=> N-(L-Arginino)succinate. ATP + L-Citrulline + L-Aspartate <=> AMP + Diphosphate + N-(L-Arginino)succinate (R01954, EC 6.3.4.5). Catalysed by argininosuccinate synthase: BEH_21235.
(5) N-(L-Arginino)succinate <=> L-Arginine. N-(L-Arginino)succinate <=> Fumarate + L-Arginine (R01086, EC 4.3.2.1). Catalysed by argininosuccinate lyase: BEH_21230.
(6) L-Arginine <=> CO2 + Ammonia. Reaction R13308. No gene is listed for this step.

[Reaction sequence 17 (genes listed for only part of it)]
(1) L-Valine <=> 3-Methyl-2-oxobutanoic acid. Reaction R01214 (BEH_04205), as in step 5 of reaction sequence 1.
(2) 3-Methyl-2-oxobutanoic acid <=> 2-Dehydropantoate. 5,10-Methylenetetrahydrofolate + 3-Methyl-2-oxobutanoic acid + H2O <=> Tetrahydrofolate + 2-Dehydropantoate (R01226, EC 2.1.2.11). Catalysed by 3-methyl-2-oxobutanoate hydroxymethyltransferase: BEH_05435.
(3) 2-Dehydropantoate <=> (R)-Pantoate. (R)-Pantoate + NADP+ <=> 2-Dehydropantoate + NADPH + H+ (R02472, EC 1.1.1.169). Catalysed by 2-dehydropantoate 2-reductase: BEH_16895, BEH_18680.
(4) New starting compound: L-Aspartate <=> beta-Alanine. Reaction R00489. No gene is listed for this step.
(5) (R)-Pantoate + beta-Alanine <=> Pantothenate. ATP + (R)-Pantoate + beta-Alanine <=> AMP + Diphosphate + Pantothenate (R02473, EC 6.3.2.1). Catalysed by pantoate--beta-alanine ligase: BEH_05440.

[Reaction sequence 18]
(1) Chorismate <=> Prephenate (R01715, EC 5.4.99.5). Catalysed by chorismate mutase: BEH_20540; 3-deoxy-7-phosphoheptulonate synthase / chorismate mutase: BEH_16085.
(2) Prephenate <=> Phenylpyruvate. Prephenate <=> Phenylpyruvate + H2O + CO2 (R01373, EC 4.2.1.51). Catalysed by prephenate dehydratase: BEH_20535.
(3) Phenylpyruvate <=> L-Phenylalanine. L-Phenylalanine + 2-Oxoglutarate <=> Phenylpyruvate + L-Glutamate (R00694, EC 2.6.1.1, 2.6.1.9). Catalysed by aspartate aminotransferase: BEH_05455; histidinol-phosphate aminotransferase: BEH_18815; aspartate aminotransferase: BEH_01240.

[Further reactions]
  trans,trans-Farnesyl diphosphate <=> Presqualene diphosphate. 2 trans,trans-Farnesyl diphosphate <=> Diphosphate + Presqualene diphosphate (R00702, EC 2.5.1.21). Catalysed by farnesyl-diphosphate farnesyltransferase: BEH_04580.
  Presqualene diphosphate <=> Squalene. Presqualene diphosphate + NADPH + H+ <=> Diphosphate + Squalene + NADP+ (R02872, EC 2.5.1.21). Catalysed by farnesyl-diphosphate farnesyltransferase: BEH_04580.
  3-Oxo-OPC8-CoA <=> OPC6-CoA. OPC6-CoA + Acetyl-CoA <=> CoA + 3-Oxo-OPC8-CoA (R07891, EC 2.3.1.16). Catalysed by acetyl-CoA acyltransferase: BEH_22425.
  3-Oxo-OPC6-CoA <=> OPC4-CoA. OPC4-CoA + Acetyl-CoA <=> CoA + 3-Oxo-OPC6-CoA (R07895, EC 2.3.1.16). Catalysed by acetyl-CoA acyltransferase: BEH_22425.
  3-Oxo-OPC4-CoA <=> (+)-7-Isojasmonic acid CoA. (+)-7-Isojasmonic acid CoA + Acetyl-CoA <=> CoA + 3-Oxo-OPC4-CoA (R07899, EC 2.3.1.16). Catalysed by acetyl-CoA acyltransferase: BEH_22425.
  Acetyl-CoA <=> Acetoacetyl-CoA. 2 Acetyl-CoA <=> CoA + Acetoacetyl-CoA (R00238, EC 2.3.1.16, 2.3.1.9). Catalysed by acetyl-CoA C-acetyltransferase: BEH_06750, BEH_17045, BEH_19265, BEH_23580; acetyl-CoA acyltransferase: BEH_22425.
  trans-Anhydromevalonate 5-phosphate <=> Isopentenyl phosphate. trans-Anhydromevalonate 5-phosphate <=> Isopentenyl phosphate + CO2 (R12895, EC 4.1.1.126). Catalysed by flavin prenyltransferase: BEH_01525, BEH_02255, BEH_06710.
  (5S,6S)-6-Amino-5-hydroxycyclohexa-1,3-diene-1-carboxylate <=> (1R,6S)-6-Amino-5-oxocyclohex-2-ene-1-carboxylate (R09707, EC 5.3.3.17). Catalysed by trans-2,3-dihydro-3-hydroxyanthranilate isomerase: BEH_15810.
  2-Phosphoglycolate <=> Glycolate. 2-Phosphoglycolate + H2O <=> Glycolate + Orthophosphate (R01334, EC 3.1.3.18). Catalysed by phosphoglycolate phosphatase: BEH_13420, BEH_24860, BEH_25870.
  Glycolate + Oxygen <=> Glyoxylate + Hydrogen peroxide (R00475, EC 1.1.3.15). Catalysed by glycolate dehydrogenase FAD-linked subunit: BEH_04730; glycolate dehydrogenase iron-sulfur subunit: BEH_04725.
  Hydrogen peroxide <=> Oxygen. 2 Hydrogen peroxide <=> Oxygen + 2 H2O (R00009, EC 1.11.1.6). Catalysed by catalase: BEH_05975, BEH_22660, BEH_25420.
  Glycine <=> L-Serine. 5,10-Methylenetetrahydrofolate + Glycine + H2O <=> Tetrahydrofolate + L-Serine (R00945, EC 2.1.2.1). Catalysed by glycine hydroxymethyltransferase: BEH_23440.
  Hydroxypyruvate <=> D-Glycerate. D-Glycerate + NAD+ <=> Hydroxypyruvate + NADH + H+ (R01388, EC 1.1.1.26, 1.1.1.81). Catalysed by glyoxylate reductase: BEH_01285; glyoxylate/hydroxypyruvate/2-ketogluconate reductase: BEH_10460.
  Hydroxypyruvate <=> D-Glycerate. D-Glycerate + NADP+ <=> Hydroxypyruvate + NADPH + H+ (R01392, EC 1.1.1.79, 1.1.1.81). Catalysed by glyoxylate/hydroxypyruvate/2-ketogluconate reductase: BEH_10460.
  Glycine <=> Ammonia. Glycine + Tetrahydrofolate + NAD+ <=> 5,10-Methylenetetrahydrofolate + Ammonia + CO2 + NADH + H+ (R01221, EC 1.4.1.27). Catalysed by glycine cleavage system P protein (glycine dehydrogenase) subunit 1: BEH_19665; glycine cleavage system P protein (glycine dehydrogenase) subunit 2: BEH_19660; dihydrolipoyl dehydrogenase: BEH_05245, BEH_09905, BEH_19435; glycine cleavage system T protein (aminomethyltransferase): BEH_19670; glycine cleavage system H protein: BEH_22410.
  4-Hydroxy-3-polyprenylbenzoate <=> 2-Polyprenylphenol. 2-Polyprenylphenol + CO2 <=> 4-Hydroxy-3-polyprenylbenzoate (R04985, EC 4.1.1.98). Catalysed by flavin prenyltransferase: BEH_01525, BEH_02255, BEH_06710.
  2-Methoxy-6-all-trans-polyprenyl-1,4-benzoquinol <=> 5-Methoxy-2-methyl-3-(all-trans-polyprenyl)benzene-1,4-diol. S-Adenosyl-L-methionine + 2-Methoxy-6-all-trans-polyprenyl-1,4-benzoquinol <=> S-Adenosyl-L-homocysteine + 5-Methoxy-2-methyl-3-(all-trans-polyprenyl)benzene-1,4-diol (R09737, EC 2.1.1.201). Catalysed by demethylmenaquinone methyltransferase / 2-methoxy-6-polyprenyl-1,4-benzoquinol methylase: BEH_18875.
  D-Fructose 6-phosphate <=> D-Mannose 6-phosphate. D-Mannose 6-phosphate <=> D-Fructose 6-phosphate (R00772, EC 5.3.1.8). Catalysed by mannose-6-phosphate isomerase: BEH_08380.
  L-Galactose <=> L-Galactono-1,4-lactone. L-Galactose + NAD+ <=> L-Galactono-1,4-lactone + NADH + H+ (R07675, EC 1.1.1.122). Catalysed by D-threo-aldose 1-dehydrogenase: BEH_26555.
  Anthraniloyl-CoA <=> 2-Methylquinolin-4-ol. Anthraniloyl-CoA + 2 Malonyl-CoA <=> 2-Methylquinolin-4-ol + 3 CO2 + 3 CoA (R12049, EC 2.3.1.-). Catalysed by acyl carrier protein: BEH_18345.
  Indoleglycerol phosphate <=> Indole. Indoleglycerol phosphate <=> Indole + D-Glyceraldehyde 3-phosphate (R02340, EC 4.2.1.20). Catalysed by tryptophan synthase alpha chain: BEH_18820; tryptophan synthase beta chain: BEH_18825.
  L-Methionine <=> S-Adenosyl-L-methionine. Orthophosphate + Diphosphate + S-Adenosyl-L-methionine <=> ATP + L-Methionine + H2O (R00177, EC 2.5.1.6). Catalysed by S-adenosylmethionine synthetase: BEH_21710.
  L-4-Hydroxyphenylglycine + L-Arginine + L-Serine <=> Nocardicin G. 5 ATP + 3 L-4-Hydroxyphenylglycine + L-Arginine + L-Serine + H2O <=> 5 AMP + 5 Diphosphate + Nocardicin G + L-4-Hydroxyphenylglycyl-L-arginine (R10880). Catalysed by MbtH protein: BEH_16970.
  dTDP-glucose <=> dTDP-4-oxo-6-deoxy-D-glucose. dTDP-glucose <=> dTDP-4-oxo-6-deoxy-D-glucose + H2O (R06513, EC 4.2.1.46). Catalysed by dTDP-glucose 4,6-dehydratase: BEH_17445.
  Fe-coproporphyrin III <=> Heme. Fe-coproporphyrin III + 2 Hydrogen peroxide <=> Heme + 2 CO2 + 4 H2O (R11522, EC 1.3.98.5). Catalysed by hydrogen peroxide-dependent heme synthase: BEH_23695.
  L-Arogenate <=> L-Phenylalanine. L-Arogenate <=> L-Phenylalanine + H2O + CO2 (R00691, EC 4.2.1.51). Catalysed by prephenate dehydratase: BEH_20535.
  Cadaverine => N-Hydroxycadaverine. Cadaverine + FADH2 + Oxygen <=> N-Hydroxycadaverine + FAD + H2O (R13598, EC 1.14.13.-). Catalysed by putrescine/cadaverine/1,3-diaminopropane N-hydroxylase: BEH_12440.
  L-Histidine => Hercynine. L-Histidine + 3 S-Adenosyl-L-methionine + H+ <=> Hercynine + 3 S-Adenosyl-L-homocysteine (R01169, EC 2.1.1.44). Catalysed by L-histidine Nalpha-methyltransferase: BEH_05970.
  trans,trans-Farnesyl diphosphate <=> di-trans,poly-cis-Undecaprenyl diphosphate. trans,trans-Farnesyl diphosphate + 8 Isopentenyl diphosphate <=> di-trans,poly-cis-Undecaprenyl diphosphate + 8 Diphosphate (R06447, EC 2.5.1.31). Catalysed by undecaprenyl diphosphate synthase: BEH_18050.
  trans,trans-Farnesyl diphosphate <=> all-trans-Heptaprenyl diphosphate. trans,trans-Farnesyl diphosphate + 4 Isopentenyl diphosphate <=> all-trans-Heptaprenyl diphosphate + 4 Diphosphate (R09247, EC 2.5.1.30). Catalysed by heptaprenyl diphosphate synthase component 1: BEH_24435; heptaprenyl diphosphate synthase component 2: BEH_18870.
  Acyl-carrier protein + Malonyl-CoA <=> Malonyl-[acyl-carrier protein]. Malonyl-CoA + Acyl-carrier protein <=> CoA + Malonyl-[acyl-carrier protein] (R01626, EC 2.3.1.39). Catalysed by [acyl-carrier-protein] S-malonyltransferase: BEH_18355.
  Acetyl-CoA <=> Malonyl-CoA. ATP + Acetyl-CoA + HCO3- <=> ADP + Orthophosphate + Malonyl-CoA (R00742, EC 6.4.1.2). Catalysed by acetyl-CoA carboxylase, biotin carboxylase subunit: BEH_13055, BEH_19550; acetyl-CoA carboxylase carboxyl transferase subunit alpha: BEH_21180; acetyl-CoA carboxylase carboxyl transferase subunit beta: BEH_21185; acetyl-CoA carboxylase biotin carboxyl carrier protein: BEH_13050, BEH_19555.
  Acetaldehyde <=> Acetate. Acetaldehyde + NAD+ + H2O <=> Acetate + NADH + H+ (R00710, EC 1.2.1.3). Catalysed by aldehyde dehydrogenase (NAD+): BEH_02420, BEH_03240, BEH_09470, BEH_11190, BEH_12000, BEH_13370, BEH_14660.
  Acetate <=> Acetyl-CoA. ATP + Acetate + CoA <=> AMP + Diphosphate + Acetyl-CoA (R00235, EC 6.2.1.1). Catalysed by acetyl-CoA synthetase: BEH_13060, BEH_15115, BEH_21345.
  Propanoyl-CoA + Acetyl-CoA <=> 2-Methylacetoacetyl-CoA. Propanoyl-CoA + Acetyl-CoA <=> CoA + 2-Methylacetoacetyl-CoA (R00927, EC 2.3.1.16). Catalysed by acetyl-CoA acyltransferase: BEH_22425.
  Malonyl-CoA <=> Dodecanoyl-[acyl-carrier protein]. Malonyl-CoA + Acetyl-CoA <=> Dodecanoyl-[acyl-carrier protein] (R11671). Catalysed by 3-oxoacyl-[acyl-carrier protein] reductase: BEH_01730, BEH_03570, BEH_05065, BEH_11125, BEH_11290, BEH_12640, BEH_12880, BEH_15590, BEH_16830, fabG (BEH_17895), BEH_18350; enoyl-[acyl-carrier protein] reductase I: BEH_03945; [acyl-carrier-protein] S-malonyltransferase: BEH_18355.
  L-Phenylalanine <=> Phenylpyruvate. L-Phenylalanine + H2O + NAD+ <=> Phenylpyruvate + Ammonia + NADH + H+ (R00688, EC 1.4.1.20). Catalysed by phenylalanine dehydrogenase: BEH_00940.
  L-Aspartate <=> Oxaloacetate. L-Aspartate + 2-Oxoglutarate <=> Oxaloacetate + L-Glutamate (R00355, EC 2.6.1.1). Catalysed by aspartate aminotransferase: BEH_05455; aspartate aminotransferase: BEH_01240.
  Oxaloacetate <=> Phosphoenolpyruvate. ATP + Oxaloacetate <=> ADP + Phosphoenolpyruvate + CO2 (R00341, EC 4.1.1.49). Catalysed by phosphoenolpyruvate carboxykinase (ATP): BEH_21725.
  sn-Glycerol 1-phosphate <=> Heptaprenylglyceryl phosphate. sn-Glycerol 1-phosphate + all-trans-Heptaprenyl diphosphate <=> Heptaprenylglyceryl phosphate + Diphosphate (R12699, EC 2.5.1.-). Catalysed by heptaprenylglyceryl phosphate synthase: BEH_01925.
  Heptaprenylglycerol <=> Diacetylheptaprenylglycerol. Heptaprenylglycerol + 2 Acetyl-CoA <=> Diacetylheptaprenylglycerol + 2 CoA (R12701, EC 2.3.1.-). Catalysed by heptaprenylglycerol acetyltransferase: BEH_22830.
  Pyruvate <=> Phosphoenolpyruvate. ATP + Pyruvate <=> ADP + Phosphoenolpyruvate (R00200, EC 2.7.1.40). Catalysed by pyruvate kinase: BEH_06920, BEH_21175.
  Pyruvate <=> Acetyl-CoA. Pyruvate + CoA + NAD+ <=> Acetyl-CoA + CO2 + NADH + H+ (R00209, EC 1.2.1.104). Catalysed by pyruvate dehydrogenase E1 component subunit alpha: BEH_05230; pyruvate dehydrogenase E1 component subunit beta: BEH_05235; dihydrolipoyl dehydrogenase: BEH_05245, BEH_09905, BEH_19435; pyruvate dehydrogenase E2 component (dihydrolipoyllysine-residue acetyltransferase): BEH_05240, BEH_09900.
  4-Coumarate <=> 4-Hydroxystyrene. 4-Coumarate <=> 4-Hydroxystyrene + CO2 (R02952, EC 4.1.1.102). Catalysed by flavin prenyltransferase: BEH_01525, BEH_02255, BEH_06710.
  L-Tyrosine <=> 3,4-Dihydroxy-L-phenylalanine. L-Tyrosine + Oxygen <=> 3,4-Dihydroxy-L-phenylalanine + H2O (R00731, EC 1.14.18.1). Catalysed by tyrosinase: BEH_25025.
  L-Tyrosine <=> 3-(4-Hydroxyphenyl)pyruvate. L-Tyrosine + 2-Oxoglutarate <=> 3-(4-Hydroxyphenyl)pyruvate + L-Glutamate (R00734, EC 2.6.1.1, 2.6.1.9). Catalysed by aspartate aminotransferase: BEH_05455; histidinol-phosphate aminotransferase: BEH_18815; aspartate aminotransferase: BEH_01240.
  Tyramine <=> Dopamine. Tyramine + Oxygen + NADH + H+ <=> Dopamine + NAD+ + H2O (R02383, EC 1.14.18.1). Catalysed by tyrosinase: BEH_25025.
  L-Tyrosine <=> 3-(4-Hydroxyphenyl)pyruvate. L-Tyrosine + H2O + NAD+ <=> 3-(4-Hydroxyphenyl)pyruvate + Ammonia + NADH + H+ (R09830, EC 1.4.1.20). Catalysed by phenylalanine dehydrogenase: BEH_00940.
  Dimethylallyl diphosphate <=> tRNA containing 6-isopentenyladenosine. Dimethylallyl diphosphate + tRNA adenine <=> Diphosphate + tRNA containing 6-isopentenyladenosine (R01122, EC 2.5.1.75). Catalysed by tRNA dimethylallyltransferase: BEH_17645.
  Dimethylallyl diphosphate <=> 1-Hydroxy-2-methyl-2-butenyl 4-diphosphate. Dimethylallyl diphosphate + 2 Oxidized ferredoxin + H2O <=> 1-Hydroxy-2-methyl-2-butenyl 4-diphosphate + 2 Reduced ferredoxin + 2 H+ (R08210, EC 1.17.7.4). Catalysed by 4-hydroxy-3-methylbut-2-en-1-yl diphosphate reductase: BEH_19995.
  Menaquinone <=> Menaquinol. Menaquinone + H+ + NADH <=> Menaquinol + NAD+ (R02964, EC 1.6.5.2). Catalysed by NAD(P)H dehydrogenase (quinone): BEH_15710.
  Isochorismate <=> (2S,3S)-2,3-Dihydro-2,3-dihydroxybenzoate. Isochorismate + H2O <=> (2S,3S)-2,3-Dihydro-2,3-dihydroxybenzoate + Pyruvate (R03037, EC 3.3.2.1). Catalysed by bifunctional isochorismate lyase / aryl carrier protein: BEH_16980.
  (2S,3S)-2,3-Dihydro-2,3-dihydroxybenzoate <=> 2,3-Dihydroxybenzoate. (2S,3S)-2,3-Dihydro-2,3-dihydroxybenzoate + NAD+ <=> 2,3-Dihydroxybenzoate + NADH + H+ (R01505, EC 1.3.1.28). Catalysed by 2,3-dihydro-2,3-dihydroxybenzoate dehydrogenase: BEH_16995.
  2,3-Dihydroxybenzoate <=> Enterochelin. 6 ATP + 3 2,3-Dihydroxybenzoate + 3 L-Serine <=> Enterochelin + 6 AMP + 6 Diphosphate (R07644, EC 6.3.2.14). Catalysed by bifunctional isochorismate lyase / aryl carrier protein: BEH_16980; 2,3-dihydroxybenzoate---[aryl-carrier protein] ligase: BEH_16985.
  Phylloquinol <=> Phylloquinone. Phylloquinone + NADH + H+ <=> Phylloquinol + NAD+ (R03816, EC 1.6.5.2). Catalysed by NAD(P)H dehydrogenase (quinone): BEH_15710.
  (S)-2-Acetolactate <=> (R)-Acetoin. (S)-2-Acetolactate <=> (R)-Acetoin + CO2 (R02948, EC 4.1.1.5). Catalysed by acetolactate decarboxylase: BEH_01340.
  L-Valine <=> 3-Methyl-2-oxobutanoic acid. L-Valine + H2O + NAD+ <=> 3-Methyl-2-oxobutanoic acid + Ammonia + NADH + H+ (R01434, EC 1.4.1.9). Catalysed by leucine dehydrogenase: BEH_19445.
  L-Isoleucine <=> (S)-3-Methyl-2-oxopentanoic acid. L-Isoleucine + NAD+ + H2O <=> (S)-3-Methyl-2-oxopentanoic acid + Ammonia + NADH + H+ (R02196, EC 1.4.1.9). Catalysed by leucine dehydrogenase: BEH_19445.
  2-Oxoglutarate <=> Succinyl-CoA. 2-Oxoglutarate + CoA + NAD+ <=> Succinyl-CoA + CO2 + NADH + H+ (R08549, EC 1.2.1.105). Catalysed by 2-oxoglutarate dehydrogenase E1 component: BEH_07070; dihydrolipoyl dehydrogenase: BEH_05245, BEH_09905, BEH_19435; 2-oxoglutarate dehydrogenase E2 component (dihydrolipoamide succinyltransferase): BEH_07075.
  L-Glutamate <=> 2-Oxoglutarate. 2 L-Glutamate + NADP+ <=> L-Glutamine + 2-Oxoglutarate + NADPH + H+ (R00114, EC 1.4.1.13). Catalysed by glutamate synthase (NADPH) large chain: BEH_08055; glutamate synthase (NADPH) small chain: BEH_08060.
  L-Glutamate <=> L-Glutamyl 5-phosphate. ATP + L-Glutamate <=> ADP + L-Glutamyl 5-phosphate (R00239, EC 2.7.2.11). Catalysed by glutamate 5-kinase: BEH_01345, BEH_15180.
  L-Glutamate <=> N-Acetyl-L-glutamate. Acetyl-CoA + L-Glutamate <=> CoA + N-Acetyl-L-glutamate (R00259, EC 2.3.1.1). Catalysed by glutamate N-acetyltransferase / amino-acid N-acetyltransferase: BEH_03715.
  N-Acetyl-L-glutamate <=> N-Acetyl-L-glutamate 5-phosphate. ATP + N-Acetyl-L-glutamate <=> ADP + N-Acetyl-L-glutamate 5-phosphate (R02649, EC 2.7.2.8). Catalysed by acetylglutamate kinase: BEH_03720.
  Uroporphyrinogen I <=> Coproporphyrinogen I. Uroporphyrinogen I <=> Coproporphyrinogen I + 4 CO2 (R04972, EC 4.1.1.37). Catalysed by uroporphyrinogen decarboxylase: BEH_03515.
  Coproporphyrinogen III <=> Coproporphyrin III. Coproporphyrinogen III + 3 Oxygen <=> Coproporphyrin III + 3 Hydrogen peroxide (R04178, EC 1.3.3.15). Catalysed by protoporphyrinogen/coproporphyrinogen III oxidase: BEH_03525, BEH_09045.
  Heme <=> Heme O. Heme + H2O + trans,trans-Farnesyl diphosphate <=> Heme O + Diphosphate (R07411, EC 2.5.1.141). Catalysed by heme o synthase: BEH_01230, BEH_05340.
  Heme O <=> Heme A. Heme O + H2O + 2 Acceptor <=> Heme A + 2 Reduced acceptor (R07412, EC 1.17.99.9). Catalysed by heme a synthase: BEH_05335.
  3-Phospho-D-glycerate <=> 3-Phospho-D-glyceroyl phosphate. ATP + 3-Phospho-D-glycerate <=> ADP + 3-Phospho-D-glyceroyl phosphate (R01512, EC 2.7.2.3). Catalysed by phosphoglycerate kinase: pgk (BEH_22710).
  3-Phospho-D-glycerate <=> 3-Phosphonooxypyruvate. 3-Phospho-D-glycerate + NAD+ <=> 3-Phosphonooxypyruvate + NADH + H+ (R01513, EC 1.1.1.95). Catalysed by D-3-phosphoglycerate dehydrogenase / 2-oxoglutarate reductase: BEH_10185, BEH_11135.
  L-Serine <=> Pyruvate. L-Serine <=> Pyruvate + Ammonia (R00220, EC 4.3.1.17, 4.3.1.19). Catalysed by L-serine dehydratase: BEH_18375, BEH_18380; threonine dehydratase: BEH_06135.
  L-Serine <=> O-Phospho-L-serine. O-Phospho-L-serine + H2O <=> L-Serine + Orthophosphate (R00582, EC 3.1.3.3). Catalysed by phosphoserine phosphatase: BEH_12205.
  O-Phospho-L-serine <=> 3-Phosphonooxypyruvate. O-Phospho-L-serine + 2-Oxoglutarate <=> 3-Phosphonooxypyruvate + L-Glutamate (R04173, EC 2.6.1.52). Catalysed by phosphoserine aminotransferase: BEH_03475.
  L-Cystathionine <=> L-Cysteine. L-Cystathionine + H2O <=> L-Cysteine + Ammonia + 2-Oxobutanoate (R01001, EC 4.4.1.1). Catalysed by cystathionine gamma-lyase / homocysteine desulfhydrase: BEH_16500.
  L-Cystathionine <=> L-Homocysteine. L-Cystathionine + H2O <=> L-Homocysteine + Ammonia + Pyruvate (R01286, EC 4.4.1.13). Catalysed by cysteine-S-conjugate beta-lyase: BEH_05530; cysteine-S-conjugate beta-lyase: BEH_22160.
  L-Homocysteine <=> L-Methionine. 5-Methyltetrahydrofolate + L-Homocysteine <=> Tetrahydrofolate + L-Methionine (R00946, EC 2.1.1.13). Catalysed by 5-methyltetrahydrofolate--homocysteine methyltransferase: BEH_04985; methionine synthase / methylenetetrahydrofolate reductase (NADH): BEH_04990.
  2-(2'-Methylthio)ethylmalic acid <=> 3-(2'-Methylthio)ethylmalic acid (R08620, EC 4.2.1.170). Catalysed by 3-isopropylmalate/(R)-2-methylmalate dehydratase large subunit: BEH_20755.
  2-Oxo-5-methylthiopentanoic acid <=> Homomethionine. 2-Oxo-5-methylthiopentanoic acid + L-Amino acid <=> Homomethionine + 2-Oxo acid (R08622, EC 2.6.1.-). Catalysed by branched-chain amino acid aminotransferase: BEH_04205.
  L-Homocysteine <=> L-Methionine. 5-Methyltetrahydropteroyltri-L-glutamate + L-Homocysteine <=> Tetrahydropteroyltri-L-glutamate + L-Methionine (R04405, EC 2.1.1.14). Catalysed by 5-methyltetrahydropteroyltriglutamate--homocysteine methyltransferase: BEH_16870.
  L-Homocysteine <=> L-Methionine. S-Methyl-L-methionine + L-Homocysteine <=> 2 L-Methionine (R11063, EC 2.1.1.10). Catalysed by homocysteine S-methyltransferase: BEH_23840.
  D-Glycerate <=> 2-Phospho-D-glycerate. D-Glycerate + ATP <=> 2-Phospho-D-glycerate + ADP (R08572, EC 2.7.1.165). Catalysed by glycerate 2-kinase: BEH_23900.
  2-Phospho-D-glycerate <=> Phosphoenolpyruvate. 2-Phospho-D-glycerate <=> Phosphoenolpyruvate + H2O (R00658, EC 4.2.1.11). Catalysed by enolase 1/2/3: BEH_22695.
  2-Phospho-D-glycerate <=> 3-Phospho-D-glycerate (R01518, EC 5.4.2.12). Catalysed by 2,3-bisphosphoglycerate-independent phosphoglycerate mutase: BEH_22700.
  Ammonia <=> L-Glutamine. L-Glutamine + H2O <=> L-Glutamate + Ammonia (R00256, EC 3.5.1.2, 6.3.5.5). Catalysed by glutaminase: BEH_24195; carbamoyl-phosphate synthase large subunit: BEH_03735, BEH_18505; carbamoyl-phosphate synthase small subunit: BEH_03730, BEH_18510; phosphoribosylformylglycinamidine synthase subunit PurQ / glutaminase: BEH_01875.
  L-Proline <=> (S)-1-Pyrroline-5-carboxylate. L-Proline + NAD+ <=> (S)-1-Pyrroline-5-carboxylate + NADH + H+ (R01248, EC 1.5.1.2). Catalysed by pyrroline-5-carboxylate reductase: BEH_08895, BEH_15185, BEH_19295.
  L-Proline <=> (S)-1-Pyrroline-5-carboxylate. L-Proline + NADP+ <=> (S)-1-Pyrroline-5-carboxylate + NADPH + H+ (R01251, EC 1.5.1.2). Catalysed by pyrroline-5-carboxylate reductase: BEH_08895, BEH_15185, BEH_19295.
  L-Proline <=> (S)-1-Pyrroline-5-carboxylate. L-Proline + Quinone <=> (S)-1-Pyrroline-5-carboxylate + Hydroquinone (R01253, EC 1.5.5.2). Catalysed by proline dehydrogenase: BEH_09350, BEH_22435.
  ATP + Glycerol <=> ADP + sn-Glycerol 3-phosphate (R00847, EC 2.7.1.30). Catalysed by glycerol kinase: BEH_03210.
  Links D-Glyceraldehyde and D-Glycerate. D-Glyceraldehyde + NAD+ + H2O <=> D-Glycerate + NADH + H+ (R01752, EC 1.2.1.3). Catalysed by aldehyde dehydrogenase (NAD+): BEH_02420, BEH_03240, BEH_09470, BEH_11190, BEH_12000, BEH_13370, BEH_14660.
  Links Triacylglycerol and 1,2-Diacyl-sn-glycerol. Triacylglycerol + H2O <=> 1,2-Diacyl-sn-glycerol + Fatty acid (R02250, EC 3.1.1.3). Catalysed by triacylglycerol lipase: BEH_10595.
  CDP-diacylglycerol <=> Phosphatidylserine. CDP-diacylglycerol + L-Serine <=> CMP + Phosphatidylserine (R01800, EC 2.7.8.8). Catalysed by CDP-diacylglycerol---serine O-phosphatidyltransferase: BEH_10585, BEH_20260.
  Phosphatidylserine <=> Phosphatidylethanolamine. Phosphatidylserine <=> Phosphatidylethanolamine + CO2 (R02055, EC 4.1.1.65). Catalysed by phosphatidylserine decarboxylase: BEH_20255.
  Phosphatidate <=> CDP-diacylglycerol. CTP + Phosphatidate <=> Diphosphate + CDP-diacylglycerol (R01799, EC 2.7.7.41). Catalysed by phosphatidate cytidylyltransferase: BEH_18045.
  Phosphatidate <=> 1-Acyl-sn-glycerol 3-phosphate. Phosphatidate + CoA <=> 1-Acyl-sn-glycerol 3-phosphate + Acyl-CoA (R02241, EC 2.3.1.51). Catalysed by 1-acyl-sn-glycerol-3-phosphate acyltransferase: BEH_06130, BEH_18940.
  1,2-Diacyl-sn-glycerol <=> Phosphatidate. ATP + 1,2-Diacyl-sn-glycerol <=> ADP + Phosphatidate (R02240, EC 2.7.1.107). Catalysed by diacylglycerol kinase (ATP): BEH_01960, BEH_06465.
  ADP <=> ATP. ATP + NDP <=> ADP + Nucleoside triphosphate (R00331, EC 2.7.4.6). Catalysed by nucleoside-diphosphate kinase: BEH_18865.

The pathway described above: Biosynthesis of secondary metabolites - Priestia filamentosa
KEGG pathway beo01110
